One subsystem of Rpom_05 (C-CoMP-STC/rpom-fba), a genome-scale metabolic model of an organism or community that the file does not name: 4 reactions and 4 genes.

1. Protocatechuate:oxygen 3,4-oxidoreductase (decyclizing), EC 1.13.11.3
   protocatechuate + oxygen → 3-carboxy-cis,cis-muconate + 2 H+  (cytosol)

2. 2-Carboxy-2,5-dihydro-5-oxofuran-2-acetate lyase (decyclizing), EC 5.5.1.2
   3-carboxy-cis,cis-muconate + H+ → (2-carboxy-2,5-dihydro-5-oxofuran-2-yl)-acetate  (cytosol)
   Genes: SPOA0432

3. 4-Carboxymuconolactone carboxy-lyase, EC 4.1.1.44
   (2-carboxy-2,5-dihydro-5-oxofuran-2-yl)-acetate + H+ → (4,5-dihydro-5-oxofuran-2-yl)-acetate + CO2  (cytosol)
   Genes: SPO2768 or pcaC [SPOA0045]

4. 4-Carboxymethylbut-3-en-4-olide enol-lactonohydrolase, EC 3.1.1.24
   (4,5-dihydro-5-oxofuran-2-yl)-acetate + H2O → 3-oxoadipate + H+  (cytosol)
   Genes: pcaD [SPOA0434]

Subsystem: ['PROTOCATECHUATE-ORTHO-CLEAVAGE-PWY']